A KEGG organism pathway
Organism: Flagellimonas sp. MMG031 (Prokaryotes > Bacteria > Bacteroidota > Flagellimonas)
Genes are placed on KEGG's reference pathway by orthology. The organism may not use every step.
Only part of this genome's gene assignments is listed here.

Reaction sequence 1 (genes listed for only part of it)
(1) L-Ornithine <=> L-Glutamate 5-semialdehyde. L-Ornithine + 2-Oxoglutarate <=> L-Glutamate 5-semialdehyde + L-Glutamate (R00667, EC 2.6.1.13). Catalysed by ornithine--oxo-acid transaminase: rocD (ABNE31_07825).
(2) L-Glutamate 5-semialdehyde <=> (S)-1-Pyrroline-5-carboxylate. L-Glutamate 5-semialdehyde <=> (S)-1-Pyrroline-5-carboxylate + H2O (R03314). Non-enzymatic.
(3) (S)-1-Pyrroline-5-carboxylate <=> L-Proline. L-Proline + NAD+ <=> (S)-1-Pyrroline-5-carboxylate + NADH + H+ (R01248, EC 1.5.1.2). Catalysed by pyrroline-5-carboxylate reductase: proC (ABNE31_00900), proC (ABNE31_04540). Alternatively: L-Proline + NADP+ <=> (S)-1-Pyrroline-5-carboxylate + NADPH + H+ (R01251, EC 1.5.1.2). Catalysed by pyrroline-5-carboxylate reductase: proC.
(4) L-Proline => (S)-1-Pyrroline-5-carboxylate. Reaction R01253.

Further reactions
L-Glutamate => L-Glutamyl 5-phosphate. ATP + L-Glutamate <=> ADP + L-Glutamyl 5-phosphate (R00239, EC 2.7.2.11). Catalysed by glutamate 5-kinase: proB (ABNE31_04535).
L-Glutamate 5-semialdehyde => L-Glutamate. L-Glutamate 5-semialdehyde + NADP+ + H2O <=> L-Glutamate + NADPH + H+ (R13148, EC 1.2.1.88). Catalysed by 1-pyrroline-5-carboxylate dehydrogenase: pruA (ABNE31_06605).
L-Glutamate 5-semialdehyde => L-Glutamate. L-Glutamate 5-semialdehyde + NAD+ + H2O <=> L-Glutamate + NADH + H+ (R00245, EC 1.2.1.88). Catalysed by 1-pyrroline-5-carboxylate dehydrogenase: pruA.
(S)-1-Pyrroline-5-carboxylate => L-Glutamate. (S)-1-Pyrroline-5-carboxylate + NAD+ + 2 H2O <=> L-Glutamate + NADH + H+ (R00707, EC 1.2.1.88). Catalysed by 1-pyrroline-5-carboxylate dehydrogenase: pruA.
L-1-Pyrroline-3-hydroxy-5-carboxylate => Hydroxyproline. Hydroxyproline + NAD+ <=> L-1-Pyrroline-3-hydroxy-5-carboxylate + NADH + H+ (R03291, EC 1.5.1.2). Catalysed by pyrroline-5-carboxylate reductase: proC.
L-1-Pyrroline-3-hydroxy-5-carboxylate => Hydroxyproline. Hydroxyproline + NADP+ <=> L-1-Pyrroline-3-hydroxy-5-carboxylate + NADPH + H+ (R03293, EC 1.5.1.2). Catalysed by pyrroline-5-carboxylate reductase: proC.
L-4-Hydroxyglutamate semialdehyde => L-erythro-4-Hydroxyglutamate. L-erythro-4-Hydroxyglutamate + NADH + H+ <=> L-4-Hydroxyglutamate semialdehyde + NAD+ + H2O (R05051, EC 1.2.1.88). Catalysed by 1-pyrroline-5-carboxylate dehydrogenase: pruA.
L-1-Pyrroline-3-hydroxy-5-carboxylate => L-erythro-4-Hydroxyglutamate. L-1-Pyrroline-3-hydroxy-5-carboxylate + NAD+ + 2 H2O <=> L-erythro-4-Hydroxyglutamate + NADH + H+ (R04444, EC 1.2.1.88). Catalysed by 1-pyrroline-5-carboxylate dehydrogenase: pruA.
L-1-Pyrroline-3-hydroxy-5-carboxylate => L-erythro-4-Hydroxyglutamate. L-1-Pyrroline-3-hydroxy-5-carboxylate + NADP+ + 2 H2O <=> L-erythro-4-Hydroxyglutamate + NADPH + H+ (R04445, EC 1.2.1.88). Catalysed by 1-pyrroline-5-carboxylate dehydrogenase: pruA.

This pathway is Arginine and proline metabolism - Flagellimonas sp. MMG031.
KEGG pathway fld00330
Class: Metabolism > Amino acid metabolism

Modules complete in this genome
Proline biosynthesis, glutamate => proline (M00015)
Proline metabolism (M00972)
